bin.4.permissive (franciscozorrilla/metaGEM): Alanine and Aspartate Metabolism
Organism: an organism or community that the file does not name
4 reactions and 2 genes.
The model file names no subsystems; reactions are grouped by the subsystem or pathway that their identifiers have in BiGG, VMH, KEGG or MetaCyc, so a group may be only a fragment of its pathway.

1. L-alanine transaminase (ALATA_L), EC 2.6.1.2
   2-Oxoglutarate + L-Alanine <=> L-Glutamate + Pyruvate  (cytosol)
   Genes: NODE_138_length_767_cov_3_783708

2. Aspartate transaminase (ASPTA), EC 2.6.1.1
   2-Oxoglutarate + L-Aspartate <=> L-Glutamate + Oxaloacetate  (cytosol)
   Genes: NODE_138_length_767_cov_3_783708

3. Asparagine synthase (glutamine-hydrolysing) (ASNS1), EC 6.3.5.4
   L-Aspartate + ATP + L-Glutamine + H2O => AMP + L-Asparagine + L-Glutamate + H+ + Diphosphate  (cytosol)
   Genes: NODE_77_length_10931_cov_5_180581

4. Alanine racemase (ALAR), EC 5.1.1.1
   L-Alanine <=> D-Alanine  (cytosol)

Genes: NODE_138_length_767_cov_3_783708, NODE_77_length_10931_cov_5_180581